One subsystem of EMBL GEMs Bacillus rubiinfantis, a genome-scale metabolic model of Bacillus rubiinfantis: 3 reactions and 3 genes.
The model file names no subsystems; reactions are grouped by the subsystem or pathway that their identifiers have in BiGG, VMH, KEGG or MetaCyc, so a group may be only a fragment of its pathway.

- 2 S-Adenosyl-L-methionine + Uroporphyrinogen III → 2 S-Adenosyl-L-homocysteine + 2 H+ + Dihydrosirohydrochlorin in the cytosol. Uroporphyrinogen methyltransferase (EC 2.1.1.107), encoded by WP_042357163.1.
- NAD+ + Dihydrosirohydrochlorin → H+ + NADH + Sirohydrochlorin in the cytosol. Sirohydrochlorin dehydrogenase  NAD (EC 1.3.1.76), encoded by WP_042355889.1.
- Fe2+ + Sirohydrochlorin → 2 H+ + Siroheme in the cytosol. Sirohydrochlorin ferrochetalase (EC 4.99.1.4), encoded by WP_052404885.1.

Subsystem: Coenzymes and prosthetic groups